Methane metabolism in Pseudoalteromonas rubra
Subsystem of KBase model GCF_001482385.1, a genome-scale metabolic model of Pseudoalteromonas rubra. It holds 3 reactions and 3 genes.
The model file names no subsystems; reactions are grouped by the subsystem or pathway that their identifiers have in BiGG, VMH, KEGG or MetaCyc, so a group may be only a fragment of its pathway.

reaction | equation | compartment | EC | gene rule | PMID
rxn00545_c0: ATP:D-fructose-6-phosphate 1-phosphotransferase | ATP + D-fructose-6-phosphate ⇌ ADP + H+ + D-fructose-1,6-bisphosphate | cytosol | 2.7.1.11 | AT705_RS06720 | -
rxn00549_c0: D-Fructose-1,6-bisphosphate 1-phosphohydrolase | H2O + D-fructose-1,6-bisphosphate → Phosphate + D-fructose-6-phosphate | cytosol | 3.1.3.11 | AT705_RS14400 | -
rxn00786_c0: D-fructose-1,6-bisphosphate D-glyceraldehyde-3-phosphate-lyase (glycerone-phosphate-forming) | D-fructose-1,6-bisphosphate ⇌ Glycerone-phosphate + Glyceraldehyde3-phosphate | cytosol | 4.1.2.13 | AT705_RS09400 | -

Genes: AT705_RS06720, AT705_RS14400, AT705_RS09400